agita_genomic (mishakula-group/Dechloromonas_agitata_GSM): pyruvate fermentation to (R)-acetoin I
Organism: an organism or community that the file does not name
8 reactions and 6 genes.

reaction | equation | compartment | EC | gene rule | PMID
(R)-Acetoin:NAD+ oxidoreductase | NAD-c0 + (R)-Acetoin-c0 <-> H+-c0 + NADH-c0 + DTYL-c0 | cytosol | 1.1.1.303 | NZ_KI912532_1_1383543_1382641 and NZ_KI912532_1_1384492_1383563 | -
pyruvate:pyruvate acetaldehydetransferase (decarboxylating) | H+-c0 + 2 Pyruvate-c0 -> CO2-c0 + ALCTT | cytosol | 2.2.1.6, 4.1.3.18 | (NZ_KI912532_1_2337669_2335999 or NZ_KI912532_1_3446286_3444598) and NZ_KI912532_1_3444569_3444081 | -
2-Acetolactate pyruvate-lyase (carboxylating) | ALCTT + TPP-c0 <-> Pyruvate-c0 + 2-Hydroxyethyl-ThPP-c0 | cytosol | 2.2.1.6, 4.1.3.18 | (NZ_KI912532_1_2337669_2335999 or NZ_KI912532_1_3446286_3444598) and NZ_KI912532_1_3444569_3444081 | -
(S)-2-Aceto-2-hydroxybutanoate pyruvate-lyase (carboxylating) | 2-Hydroxyethyl-ThPP-c0 + 2-Oxobutyrate-c0 <-> TPP-c0 + 2-Aceto-2-hydroxybutanoate | cytosol | 2.2.1.6, 4.1.3.18 | (NZ_KI912532_1_2337669_2335999 or NZ_KI912532_1_3446286_3444598) and NZ_KI912532_1_3444569_3444081 | -
pyruvate:thiamin diphosphate acetaldehydetransferase (decarboxylating) | H+-c0 + Pyruvate-c0 + TPP-c0 -> CO2-c0 + 2-Hydroxyethyl-ThPP-c0 | cytosol | 1.2.4.1 | NZ_KI912532_1_1383531_1382638 and (NZ_KI912532_1_2337669_2335999 or NZ_KI912532_1_3446286_3444598) and NZ_KI912532_1_3444569_3444081 | -
(S)-2-Acetolactate pyruvate-lyase (carboxylating) | TPP-c0 + (S)-2-Acetolactate-c0 <-> Pyruvate-c0 + 2-Hydroxyethyl-ThPP-c0 | cytosol | 2.2.1.6, 4.1.3.18 | (NZ_KI912532_1_2337669_2335999 or NZ_KI912532_1_3446286_3444598) and NZ_KI912532_1_3444569_3444081 | -
pyruvate:2-oxobutanoate acetaldehydetransferase (decarboxylating) | H+-c0 + Pyruvate-c0 + 2-Oxobutyrate-c0 -> CO2-c0 + 2-Aceto-2-hydroxybutanoate | cytosol | 2.2.1.6, 4.1.3.18 | (NZ_KI912532_1_2337669_2335999 or NZ_KI912532_1_3446286_3444598) and NZ_KI912532_1_3444569_3444081 | -
pyruvate:pyruvate acetaldehydetransferase (decarboxylating) | H+-c0 + 2 Pyruvate-c0 -> CO2-c0 + (S)-2-Acetolactate-c0 | cytosol | 2.2.1.6, 4.1.3.18 | (NZ_KI912532_1_2337669_2335999 or NZ_KI912532_1_3446286_3444598) and NZ_KI912532_1_3444569_3444081 | -